# De Novo Triacylglycerol Biosynthesis TG(18:1(11Z)/24:1(15Z)/18:3(6Z,9Z,12Z)) (SMP0154856)

Organism: Bos taurus
Category: Metabolite Pathway / Metabolic
Propagated by homology from SMP0021910

## Description
A triglyceride (TG, triacylglycerol, TAG, or triacylglyceride) is an ester derived from glycerol and three fatty acids. Triglycerides are the main constituents of body fat in humans and other animals, as well as vegetable fat. They are also present in the blood to enable the bidirectional transference of adipose fat and blood glucose from the liver, and are a major component of human skin oils. (Wikipedia) De novo biosynthesis of triglycerides is also known as the phosphatidic acid pathway, and it is mainly associated with the liver and adipose tissue. All membrane-localized enzymes are coloured dark green in the image. First, dihydroxyacetone phosphate (or glycerone phosphate) from glycolysis is used by the cytosolic enzyme glycerol-3-phosphate dehydrogenase [NAD(+)] to synthesize sn-glycerol 3-phosphate. Second, the mitochondrial outer membrane enzyme glycerol-3-phosphate acyltransferase esterifies an acyl-group to the sn-1 position of sn-glycerol 3-phosphate to form 1-acyl-sn-glycerol 3-phosphate (lysophosphatidic acid or LPA). The next three steps are localized to the endoplasmic reticulum membrane. The enzyme 1-acyl-sn-glycerol-3-phosphate acyltransferase converts LPA into phosphatidic acid (1,2-diacyl-sn-glycerol 3-phosphate) by esterifying an acyl-group to the sn-2 position of the glycerol backbone. Next, magnesium-dependent phosphatidate phosphatase catalyzes the conversion of phosphatidic acid into diacylglycerol. Last, the enzyme diacylglycerol O-acyltransferase synthesizes triacylglycerol from diacylglycerol and a fatty acyl-CoA.

## Proteins
Glycerol-3-phosphate dehydrogenase [NAD(+)], cytoplasmic (GPD1, Q5EA88)

## Metabolites
cis-Vaccenoyl-CoA; Coenzyme A; DG(18:1(11Z)/24:1(15Z)/0:0); Dihydroxyacetone phosphate; Glycerol 3-phosphate; Hydrogen Ion; LysoPA(18:1(11Z)/0:0); NAD; NADH; Nervonoyl-CoA; PA(18:1(11Z)/24:1(15Z)); Phosphate; TG(18:1(11Z)/24:1(15Z)/18:3(6Z,9Z,12Z)); Water; γ-Linolenoyl-CoA

## Reactions among these elements
1. Dihydroxyacetone phosphate + NADH => Glycerol 3-phosphate + NAD; enzyme: Glycerol-3-phosphate dehydrogenase [NAD(+)], cytoplasmic (GPD1)
2. cis-Vaccenoyl-CoA + Glycerol 3-phosphate => Coenzyme A + LysoPA(18:1(11Z)/0:0); enzyme: Glycerol-3-phosphate acyltransferase (GNPAT), glycerol-3-phosphate acyltransferase
3. LysoPA(18:1(11Z)/0:0) + Nervonoyl-CoA => Coenzyme A + PA(18:1(11Z)/24:1(15Z)); enzyme: 1-Acyl-sn-glycerol-3-phosphate acyltransferase (AGPAT1)
4. PA(18:1(11Z)/24:1(15Z)) + Water => DG(18:1(11Z)/24:1(15Z)/0:0) + Phosphate; enzyme: Phosphatidate phosphatase
5. DG(18:1(11Z)/24:1(15Z)/0:0) + γ-Linolenoyl-CoA => TG(18:1(11Z)/24:1(15Z)/18:3(6Z,9Z,12Z)) + Coenzyme A; enzyme: Diacylglycerol O-acyltransferase

## References
PMID 16305752, PMID 16276094, PMID 11860120, PMID 19393038, PMID 11827942, PMID 12077321